CD196 (qBioTurin/EpiCell_CDifficile): Vitamin B2 metabolism
Organism: Clostridioides difficile CD196
11 reactions and 9 genes.

- D-ribulose 5-phosphate(2-) => H+ + Formate + 3,4-dihydroxy-2-butanone 4-phosphate in the cytosol. 3,4-Dihydroxy-2-butanone-4-phosphate synthase (EC 4.1.99.12), encoded by (645462.11.peg.1718 or 645462.11.peg.1717) and (645462.11.peg.1718 or 645462.11.peg.1717).
- 3,4-dihydroxy-2-butanone 4-phosphate + 4-(1-D-Ribitylamino)-5-aminouracil => 2 H2O + phosphate + 6,7-Dimethyl-8-(1-D-ribityl)lumazine in the cytosol. riboflavin synthase (EC 2.5.1.78, 2.5.1.9), encoded by 645462.11.peg.1716.
- 2 6,7-Dimethyl-8-(1-D-ribityl)lumazine => 4-(1-D-Ribitylamino)-5-aminouracil + Riboflavin in the cytosol. riboflavin synthase (EC 2.5.1.9), encoded by 645462.11.peg.1719.
- ATP + Riboflavin => H+ + ADP + FMN in the cytosol. riboflavin kinase (EC 2.7.1.26), encoded by 645462.11.peg.1237 and 645462.11.peg.1237.
- H+ + ATP + FMN => FAD + Diphosphate in the cytosol. FMN adenylyltransferase (EC 2.7.7.2), encoded by 645462.11.peg.1237 and 645462.11.peg.1237.
- 3 H2O + GTP => 2 H+ + Diphosphate + Formate + 2,5-Diamino-6-hydroxy-4-(5-phosphoribosylamino)-pyrimidine in the cytosol. GTP cyclohydrolase II, encoded by 645462.11.peg.1718 or 645462.11.peg.1717.
- H+ + H2O + 2,5-Diamino-6-hydroxy-4-(5-phosphoribosylamino)-pyrimidine => Ammonium + 5-Amino-6-(5-phosphoribosylamino)uracil in the cytosol. diaminohydroxyphosphoribosylaminopyrimidine deaminase, encoded by 645462.11.peg.1720 and 645462.11.peg.1720.
- H+ + NADPH + 5-Amino-6-(5-phosphoribosylamino)uracil => NADP+ + 5-Amino-6-(5-phosphoribitylamino)uracil in the cytosol. 5-amino-6-(5-phosphoribosylamino)uracil reductase (EC 1.1.1.193), encoded by 645462.11.peg.1720.
- H2O + 5-Amino-6-(5-phosphoribitylamino)uracil => phosphate + 4-(1-D-Ribitylamino)-5-aminouracil in the cytosol. pyrimidine phosphatase (EC 3.1.3.-, 3.1.3.104), no gene assigned.
- ATP + GTP => H+ + AMP + Guanosine 3-diphosphate 5-triphosphate in the cytosol. GTP diphosphokinase (EC 2.7.6.5), encoded by 645462.11.peg.2743 or 645462.11.peg.379.
- H2O + NMN => phosphate + N-Ribosylnicotinamide in the cytosol. 5-nucleotidase (dTMP) (EC 3.1.3.35, 3.1.3.5, 3.1.3.89), encoded by 645462.11.peg.2530.